# Biosynthesis of siderophore group nonribosomal peptides - Rhodococcoides fascians PBTS 2
KEGG pathway rhs01053
Organism: Rhodococcoides fascians PBTS 2 (Prokaryotes > Bacteria > Actinomycetota > Rhodococcoides)
Projected from a reference pathway through KEGG orthologs, so not all of it need apply to this organism.
Class: Metabolism > Metabolism of terpenoids and polyketides

Reactions:
- Chorismate <=> Isochorismate (R01717, EC 5.4.4.2). Catalysed by isochorismate synthase: menF (A3Q41_00755).
- 2,3-Dihydroxybenzoate => Enterochelin. 6 ATP + 3 2,3-Dihydroxybenzoate + 3 L-Serine <=> Enterochelin + 6 AMP + 6 Diphosphate (R07644, EC 6.3.2.14). Catalysed by enterobactin synthetase component D / holo-[acyl-carrier protein] synthase: npt (A3Q41_03665).
- Isochorismate => Salicylate. Isochorismate <=> Salicylate + Pyruvate (R06602, EC 4.2.99.21). Catalysed by salicylate synthetase: mbtI (A3Q41_02530).

Other genes on the map:
- /: holo-[acyl-carrier protein] synthase [EC:6.3.2.14 2.7.8.7]
- dhbE (A3Q41_02525): 2,3-dihydroxybenzoate-AMP ligase [K04787; EC 6.3.2.-]
- mbtB (A3Q41_02524): Phenyloxazoline synthase MbtB [K04788]
